(4Z,7Z,10Z,13Z,16Z)-docosapentaenoate biosynthesis (6-desaturase) in Stanieria cyanosphaera
Subsystem of Stanieria-Cyanosphaera (paromita98/RECONSTRUCTION-OF-GENOME-SCALE-METABOLIC-MODEL), a genome-scale metabolic model of Stanieria cyanosphaera. It holds 25 reactions.

1. Succinyl-CoA:acetyl-CoA C-acyltransferase (rxn00598_c0), EC 2.3.1.9, 2.3.1.16
   CoA + 3-Oxoadipyl-CoA -> Acetyl-CoA + Succinyl-CoA  (cytosol)

2. acetyl-CoA:propanoyl-CoA 2-C-acetyltransferase (rxn00676_c0), EC 2.3.1.9, 2.3.1.16
   Acetyl-CoA + Propionyl-CoA <-> CoA + 2-Methylacetoacetyl-CoA  (cytosol)

3. butanoyl-CoA:acetyl-CoA C-butanoyltransferase (rxn00874_c0), EC 2.3.1.9, 2.3.1.16
   Acetyl-CoA + Butyryl-CoA <-> CoA + 3-Oxohexanoyl-CoA  (cytosol)

4. Octanoyl-CoA:acetyl-CoA C-acyltransferase (rxn02680_c0), EC 2.3.1.9, 2.3.1.16
   Acetyl-CoA + Octanoyl-CoA <-> CoA + 3-Oxodecanoyl-CoA  (cytosol)

5. myristoyl-CoA:acetylCoA C-myristoyltransferase (rxn02804_c0), EC 2.3.1.9, 2.3.1.16
   Acetyl-CoA + Myristoyl-CoA <-> CoA + 3-Oxopalmitoyl-CoA  (cytosol)

6. Decanoyl-CoA:acetyl-CoA C-acyltransferase (rxn03243_c0), EC 2.3.1.9, 2.3.1.16
   Acetyl-CoA + Decanoyl-CoA <-> CoA + 3-Oxododecanoyl-CoA  (cytosol)

7. Hexanoyl-CoA:acetyl-CoA C-acyltransferase (rxn03248_c0), EC 2.3.1.9, 2.3.1.16
   Acetyl-CoA + Hexanoyl-CoA <-> CoA + 3-Oxooctanoyl-CoA  (cytosol)

8. rxn03796 (rxn03796_c0), EC 2.3.1.9, 2.3.1.16
   CoA + Benzoyl acetyl-CoA <-> H+ + Acetyl-CoA + Benzoyl-CoA  (cytosol)

9. Acyl-CoA:acetyl-CoA C-acyltransferase (rxn05831_c0), EC 2.3.1.9, 2.3.1.16
   Acetyl-CoA + Acyl-CoA <-> CoA + 3-Oxoacyl-CoA  (cytosol)

10. Lauroyl-CoA:acetyl-CoA C-acyltransferase (rxn06510_c0), EC 2.3.1.9, 2.3.1.16
   Acetyl-CoA + Lauroyl-CoA <-> CoA + 3-Oxotetradecanoyl-CoA  (cytosol)

11. rxn07681 (rxn07681_c0), EC 2.3.1.9, 2.3.1.16
   Acetyl-CoA + OPC6-CoA <-> CoA + 3-Oxo-OPC8-CoA  (cytosol)

12. rxn07685 (rxn07685_c0), EC 2.3.1.9, 2.3.1.16
   Acetyl-CoA + OPC4-CoA <-> CoA + 3-Oxo-OPC6-CoA  (cytosol)

13. rxn07689 (rxn07689_c0), EC 2.3.1.9, 2.3.1.16
   Acetyl-CoA + (+)-7-Isojasmonic acid CoA <-> CoA + 3-Oxo-OPC4-CoA  (cytosol)

14. rxn07727 (rxn07727_c0), EC 2.3.1.9, 2.3.1.16
   Acetyl-CoA + (4Z,7Z,10Z,13Z,16Z,19Z)-Docosahexaenoyl-CoA <-> CoA + (6Z,9Z,12Z,15Z,18Z,21Z)-3-Oxotetracosahexa-6,9,12,15,18,21-enoyl-CoA  (cytosol)

15. rxn07743 (rxn07743_c0), EC 2.3.1.9, 2.3.1.16
   Acetyl-CoA + (4Z,7Z,10Z,13Z,16Z)-Docosapentaenoyl-CoA <-> CoA + (6Z,9Z,12Z,15Z,18Z)-3-Oxotetracosapenta-6,9,12,15,18-enoyl-CoA  (cytosol)

16. 7-methyl-3-oxo-6-octenoyl-CoA:acetyl-CoA C-acyltransferase (rxn07880_c0), EC 2.3.1.9, 2.3.1.16
   CoA + 7-Methyl-3-oxo-6-octenoyl-CoA <-> Acetyl-CoA + 5-Methylhex-4-enoyl-CoA  (cytosol)

17. 3-methylcrotonyl-CoA:acetyl-CoA C-acyltransferase (rxn07884_c0), EC 2.3.1.9, 2.3.1.16
   CoA + 5-Methyl-3-oxo-4-hexenoyl-CoA <-> H+ + Acetyl-CoA + Dimethylacryloyl-CoA  (cytosol)

18. 3-Hydroxypropionyl-CoA hydro-lyase (rxn02181_c0), EC 4.2.1.116
   3-Hydroxypropanoyl-CoA <-> H2O + Acrylyl-CoA  (cytosol)

19. acetyl-CoA C-acyltransferase, putative / 3-ketoacyl-CoA thiolase, putative (rxn03288_c0), EC 2.3.1.9, 2.3.1.16
   CoA + 3alpha,7alpha-Dihydroxy-5beta-24-oxocholestanoyl-CoA -> Propionyl-CoA + Chenodeoxyglycocholoyl-CoA  (cytosol)

20. 3-ketoacyl-CoA thiolase (rxn08767_c0), EC 2.3.1.9, 2.3.1.16
   CoA + 3-Oxostearoyl-CoA -> H+ + Acetyl-CoA + Palmitoyl-CoA  (cytosol)

21. acyl-CoA oxidase (hexadecanoyl-CoA), peroxisomal (rxn09476_c0), EC 1.3.3.6
   O2 + Palmitoyl-CoA -> H2O2 + (2E)-Hexadecenoyl-CoA  (cytosol)

22. acyl-CoA oxidase (octadecanoyl-CoA), peroxisomal (rxn09475_c0), EC 1.3.3.6
   H+ + O2 + strcoa -> H2O2 + (2E)-Octadecenoyl-CoA  (cytosol)

23. acyl-CoA oxidase (rxn09477_c0), EC 1.3.3.6
   O2 + Myristoyl-CoA -> H2O2 + (2E)-Tetradecenoyl-CoA  (cytosol)

24. acyl-CoA oxidase (dodecanoyl-CoA), peroxisomal (rxn09478_c0), EC 1.3.3.6
   O2 + Lauroyl-CoA -> H2O2 + (2E)-Dodecenoyl-CoA  (cytosol)

25. acyl-CoA oxidase (decanoyl-CoA), peroxisomal (rxn09479_c0), EC 1.3.3.6
   O2 + Decanoyl-CoA -> H2O2 + (2E)-Decenoyl-CoA  (cytosol)